Naphthalene degradation - Psychrobacter sp. PAMC27889
KEGG pathway psyp00626
Organism: Psychrobacter sp. PAMC27889 (Prokaryotes > Bacteria > other Gammaproteobacteria > Psychrobacter)
Projected from a reference pathway through KEGG orthologs, so not all of it need apply to this organism.
Only part of this genome's gene assignments is listed here.
Class: Metabolism > Xenobiotics biodegradation and metabolism

## Reactions
- 1-Hydroxymethylnaphthalene => 1-Naphthaldehyde. 1-Hydroxymethylnaphthalene + NAD+ <=> 1-Naphthaldehyde + NADH + H+ (R06917, EC 1.1.1.1). Catalysed by S-(hydroxymethyl)glutathione dehydrogenase / alcohol dehydrogenase: E5677_02610.
- (2-Naphthyl)methanol => 2-Naphthaldehyde. (2-Naphthyl)methanol + NAD+ <=> 2-Naphthaldehyde + NADH + H+ (R06927, EC 1.1.1.1). Catalysed by S-(hydroxymethyl)glutathione dehydrogenase / alcohol dehydrogenase: E5677_02610.
